Transport, extracellular in Acinetobacter pittii ANC 4052 (part 1 of 2)
Subsystem of AGORA 1.03 Acinetobacter pittii ANC 4052, a genome-scale metabolic model of Acinetobacter pittii ANC 4052. It holds 191 reactions and 122 genes.

- 1,2-Diacyl-sn-glycerol (dioctadecanoyl, n-C18:0) [extracellular space] -> 1,2-Diacyl-sn-glycerol (dioctadecanoyl, n-C18:0) [cytosol]. 1,2 diacylglycerol transport (extracellular to cytoplasm, n-C18:0), no gene assigned.
- meso-2,6-Diaminoheptanedioate [extracellular space] + H+ [extracellular space] <-> meso-2,6-Diaminoheptanedioate [cytosol] + H+ [cytosol]. meso-2,6-Diaminoheptanedioate transport via proton symport, reversible, no gene assigned.
- 2-Demethylmenaquinone 8 [extracellular space] + ATP [cytosol] + H2O [cytosol] -> 2-Demethylmenaquinone 8 [cytosol] + ADP [cytosol] + H+ [cytosol] + phosphate [cytosol]. 2-Demethylmenaquinone 8 uptake via ABC transporter, no gene assigned.
- 2-Hydroxyphenylacetate [extracellular space] + H+ [extracellular space] <-> 2-Hydroxyphenylacetate [cytosol] + H+ [cytosol]. 2-Hydroxyphenylacetate transport in via proton symport reversible, no gene assigned.
- 2-Oxobutanoate [extracellular space] + H+ [extracellular space] <-> 2-Oxobutanoate [cytosol] + H+ [cytosol]. 2-Oxobutanoate transport via proton symport, reversible, no gene assigned.
- L-dopa [extracellular space] + H+ [extracellular space] -> L-dopa [cytosol] + H+ [cytosol]. L-Dopa transport in via proton symport, no gene assigned.
- 3-methyl-2-oxopentanoate [extracellular space] + H+ [extracellular space] <-> 3-methyl-2-oxopentanoate [cytosol] + H+ [cytosol]. 3-Methyl-2-oxopentanoate transport via proton symport reversible, no gene assigned.
- 4-Aminobenzoate [extracellular space] + H+ [extracellular space] -> 4-Aminobenzoate [cytosol] + H+ [cytosol]. 4-aminobenzoic acid transport via proton symport, no gene assigned.
- (4-hydroxyphenyl)acetaldehyde [extracellular space] + H+ [extracellular space] <-> (4-hydroxyphenyl)acetaldehyde [cytosol] + H+ [cytosol]. (4-hydroxyphenyl)acetaldehyde transport in via proton symport reversible, no gene assigned.
- 5-hydroxy-L-tryptophan [extracellular space] + H+ [extracellular space] -> 5-hydroxy-L-tryptophan [cytosol] + H+ [cytosol]. L-Dopa transport in via proton symport, no gene assigned.
- acetoacetate [extracellular space] + H+ [extracellular space] <-> acetoacetate [cytosol] + H+ [cytosol]. Acetoacetate Transport via Proton Symport, encoded by g.31207.CDS.2615.
- acetaldehyde [extracellular space] <-> acetaldehyde [cytosol]. Acetaldehyde Reversible Transport, no gene assigned.
- N-acetyl-D-glucosamine [extracellular space] + Phosphoenolpyruvate [cytosol] -> N-acetyl-D-glucosamine 6-phosphate(2-) [cytosol] + pyruvate [cytosol]. N-Acetyl-D-glucosamine transport via PEP:Pyr PTS, encoded by unknown genes and g.31207.CDS.1924.
- acetate [extracellular space] + H+ [extracellular space] <-> acetate [cytosol] + H+ [cytosol]. Acetate Reversible Transport via Proton Symport, no gene assigned.
- Adenosine [extracellular space] + H+ [extracellular space] <-> Adenosine [cytosol] + H+ [cytosol]. Adenosine Transport Cnt3, no gene assigned.
- Adenosylcobalamin [extracellular space] + ATP [cytosol] + H2O [cytosol] -> Adenosylcobalamin [cytosol] + ADP [cytosol] + H+ [cytosol] + phosphate [cytosol]. Adenosylcobalamin transport via ABC system, encoded by g.31207.CDS.2065 and g.31207.CDS.2443 and unknown gene.
- L-alanyl-L-aspartate [extracellular space] + ATP [cytosol] + H2O [cytosol] -> ADP [cytosol] + L-alanyl-L-aspartate [cytosol] + H+ [cytosol] + phosphate [cytosol]. L-alanyl-L-aspartate transport via ABC system, encoded by (g.31207.CDS.1476 or g.31207.CDS.2730) or (g.31207.CDS.2288 or g.31207.CDS.2041) or (g.31207.CDS.2661 or g.31207.CDS.2734).
- L-alanyl-L-glutamine [extracellular space] + ATP [cytosol] + H2O [cytosol] -> ADP [cytosol] + L-alanyl-L-glutamine [cytosol] + H+ [cytosol] + phosphate [cytosol]. L-alanyl-L-glutamine transport via ABC system, encoded by (g.31207.CDS.2730 or g.31207.CDS.1476) or (g.31207.CDS.2041 or g.31207.CDS.2288) or (g.31207.CDS.2661 or g.31207.CDS.2734).
- L-alanyl-L-glutamate [extracellular space] + ATP [cytosol] + H2O [cytosol] -> ADP [cytosol] + L-alanyl-L-glutamate [cytosol] + H+ [cytosol] + phosphate [cytosol]. L-alanyl-L-glutamate transport via ABC system, encoded by (g.31207.CDS.1476 or g.31207.CDS.2730) or (g.31207.CDS.2288 or g.31207.CDS.2041) or (g.31207.CDS.2661 or g.31207.CDS.2734).
- L-alanylglycine [extracellular space] + ATP [cytosol] + H2O [cytosol] -> ADP [cytosol] + L-alanylglycine [cytosol] + H+ [cytosol] + phosphate [cytosol]. L-alanylglycine transport via ABC system, encoded by (g.31207.CDS.2730 or g.31207.CDS.1476) or (g.31207.CDS.2041 or g.31207.CDS.2288) or (g.31207.CDS.2661 or g.31207.CDS.2734).
- L-alanyl-L-histidine [extracellular space] + ATP [cytosol] + H2O [cytosol] -> ADP [cytosol] + L-alanyl-L-histidine [cytosol] + H+ [cytosol] + phosphate [cytosol]. L-alanyl-L-histidine transport via ABC system, encoded by (g.31207.CDS.1476 or g.31207.CDS.2730) or (g.31207.CDS.2041 or g.31207.CDS.2288) or (g.31207.CDS.2661 or g.31207.CDS.2734).
- L-alanyl-L-leucine [extracellular space] + ATP [cytosol] + H2O [cytosol] -> ADP [cytosol] + L-alanyl-L-leucine [cytosol] + H+ [cytosol] + phosphate [cytosol]. L-alanyl-L-leucine transport via ABC system, encoded by (g.31207.CDS.1476 or g.31207.CDS.2730) or (g.31207.CDS.2041 or g.31207.CDS.2288) or (g.31207.CDS.2734 or g.31207.CDS.2661).
- L-alanyl-L-threonine [extracellular space] + ATP [cytosol] + H2O [cytosol] -> ADP [cytosol] + L-alanyl-L-threonine [cytosol] + H+ [cytosol] + phosphate [cytosol]. L-alanyl-L-threonine transport via ABC system, encoded by (g.31207.CDS.1476 or g.31207.CDS.2730) or (g.31207.CDS.2288 or g.31207.CDS.2041) or (g.31207.CDS.2734 or g.31207.CDS.2661).
- L-alanine [extracellular space] + H+ [extracellular space] <-> L-alanine [cytosol] + H+ [cytosol]. L-Alanine Reversible Transport via Proton Symport, no gene assigned.
- L-alanine [extracellular space] + Sodium [extracellular space] <-> L-alanine [cytosol] + Sodium [cytosol]. Alanine-Sodium symporter, encoded by g.31207.CDS.37.
- Allantoin [extracellular space] + H+ [extracellular space] <-> Allantoin [cytosol] + H+ [cytosol]. Allatoin transport in via proton symport, encoded by g.31207.CDS.2735.
- Arbutin [extracellular space] + Phosphoenolpyruvate [cytosol] -> Arbutin 6-phosphate [cytosol] + pyruvate [cytosol]. arbutin transport via PEP:Pyr PTS, encoded by g.31207.CDS.1924 and unknown genes.
- L-argininium(1+) [extracellular space] + H+ [extracellular space] -> L-argininium(1+) [cytosol] + H+ [cytosol]. L arginine transport in via proton symport, no gene assigned.
- L-argininium(1+) [extracellular space] + Ornithine [cytosol] <-> L-argininium(1+) [cytosol] + Ornithine [extracellular space]. Y+Lat2 Utilized Transport, encoded by g.31207.CDS.1230.
- ATP [cytosol] + H2O [cytosol] + Ornithine [extracellular space] -> ADP [cytosol] + H+ [cytosol] + Ornithine [cytosol] + phosphate [cytosol]. ornithine transport via ABC system (EC 3.6.3.21), encoded by g.31207.CDS.2308.
- H+ [extracellular space] + Ornithine [extracellular space] <-> H+ [cytosol] + Ornithine [cytosol]. orntithine reversible transport in via proton symport, no gene assigned.
- L-asparagine [extracellular space] + H+ [extracellular space] <-> L-asparagine [cytosol] + H+ [cytosol]. L-asparagine reversible transport via proton symport, no gene assigned.
- (R)-3-hydroxybutyrate [extracellular space] <-> (R)-3-hydroxybutyrate [cytosol]. Transport of (R)-3-hydroxybutanoate [extraorganism-cytosol](passive), encoded by g.31207.CDS.1995.
- ATP [cytosol] + butanesulfonate [extracellular space] + H2O [cytosol] -> ADP [cytosol] + butanesulfonate [cytosol] + H+ [cytosol] + phosphate [cytosol]. butanesulfonate transport via ABC system, encoded by (g.31207.CDS.2258 or g.31207.CDS.2055 or g.31207.CDS.2817 or g.31207.CDS.1087 or g.31207.CDS.1002) and (g.31207.CDS.2190 or g.31207.CDS.2323 or g.31207.CDS.1829) and (g.31207.CDS.2332 or g.31207.CDS.2098 or g.31207.CDS.2763 or g.31207.CDS.2757).
- butyrate [extracellular space] + H+ [extracellular space] -> butyrate [cytosol] + H+ [cytosol]. Butyrate transport via proton symport, encoded by g.31207.CDS.2615.
- calcium(2+) [extracellular space] + H+ [cytosol] -> calcium(2+) [cytosol] + H+ [extracellular space]. Calcium transport via proton antiport, irreversible, encoded by unknown gene.
- ATP [cytosol] + Cob(I)alamin [extracellular space] + H2O [cytosol] -> ADP [cytosol] + Cob(I)alamin [cytosol] + H+ [cytosol] + phosphate [cytosol]. Cob(1)alamin transport via ABC system (EC 3.6.3.33), encoded by g.31207.CDS.2065 and g.31207.CDS.2443 and unknown genes.
- ATP [cytosol] + Cob(II)alamin [extracellular space] + H2O [cytosol] -> ADP [cytosol] + Cob(II)alamin [cytosol] + H+ [cytosol] + phosphate [cytosol]. Cob(II)alamin transport via ABC system, encoded by unknown gene and g.31207.CDS.2443 and g.31207.CDS.2065.
- ATP [cytosol] + L-cysteinylglycine [extracellular space] + H2O [cytosol] -> ADP [cytosol] + L-cysteinylglycine [cytosol] + H+ [cytosol] + phosphate [cytosol]. L-cysteinylglycine transport via ABC system, encoded by (g.31207.CDS.2730 or g.31207.CDS.1476) or (g.31207.CDS.2041 or g.31207.CDS.2288) or (g.31207.CDS.2734 or g.31207.CDS.2661).
- Choline [extracellular space] + H+ [extracellular space] <-> Choline [cytosol] + H+ [cytosol]. choline transport via proton symport, reversible, encoded by g.31207.CDS.1427 or g.31207.CDS.1777 or g.31207.CDS.884.
- chorismate [extracellular space] + H+ [extracellular space] <-> chorismate [cytosol] + H+ [cytosol]. chorismate transport in/out via proton symport, no gene assigned.
- CO2 [extracellular space] <-> CO2 [cytosol]. CO2 Transporter via Diffusion, encoded by unknown gene.
- Co2+ [cytosol] <-> Co2+ [extracellular space]. cobalt transport in/out via permease (no H+), encoded by g.31207.CDS.2584 or g.31207.CDS.1256 or g.31207.CDS.676.
- cytosine [extracellular space] + H+ [extracellular space] <-> cytosine [cytosol] + H+ [cytosol]. cytosine transport inout via proton symporter, encoded by g.31207.CDS.2735.
- L-cysteine [extracellular space] + H+ [extracellular space] <-> L-cysteine [cytosol] + H+ [cytosol]. L-cysteine reversible transport via proton symport, no gene assigned.
- Cytidine [extracellular space] + H+ [extracellular space] <-> Cytidine [cytosol] + H+ [cytosol]. Cytidine Transport in via Proton Symport, Reversible, no gene assigned.
- ATP [cytosol] + Cu2+ [extracellular space] + H2O [cytosol] -> ADP [cytosol] + Cu2+ [cytosol] + H+ [cytosol] + phosphate [cytosol]. Copper transport via ABC system (EC 3.6.3.4), encoded by unknown gene.
- 2-deoxyadenosine [extracellular space] + H+ [extracellular space] <-> 2-deoxyadenosine [cytosol] + H+ [cytosol]. deoxyadenosine transport in via proton symport reversible, no gene assigned.
- D-alanine [extracellular space] + H+ [extracellular space] <-> D-alanine [cytosol] + H+ [cytosol]. D-Alanine Transport via Proton Symport, encoded by (g.31207.CDS.1306 or g.31207.CDS.1548 or g.31207.CDS.1528 or g.31207.CDS.3219) or (unknown gene and (g.31207.CDS.1528 or g.31207.CDS.3219 or g.31207.CDS.1548 or g.31207.CDS.1306)).
- dopaminium(1+) [cytosol] + H+ [cytosol] -> dopaminium(1+) [extracellular space] + H+ [extracellular space]. Dopamine transport out via proton symport, no gene assigned.
- H+ [extracellular space] + D-serine [extracellular space] <-> H+ [cytosol] + D-serine [cytosol]. d_Serine transport via proton symport, encoded by g.31207.CDS.1306 or g.31207.CDS.1548 or g.31207.CDS.1528 or g.31207.CDS.3219.
- H+ [extracellular space] + (R)-lactate [extracellular space] <-> H+ [cytosol] + (R)-lactate [cytosol]. D-Lactate Transport via Proton Symport, no gene assigned.
- etha [extracellular space] + H+ [extracellular space] -> Ethanolamine [cytosol] + H+ [cytosol]. Ethanolamine transport in via proton symport, encoded by g.31207.CDS.2280 or g.31207.CDS.3442.
- ATP [cytosol] + ethanesulfonate [extracellular space] + H2O [cytosol] -> ADP [cytosol] + ethanesulfonate [cytosol] + H+ [cytosol] + phosphate [cytosol]. ethanesulfonate transport via ABC system, encoded by (g.31207.CDS.2098 or g.31207.CDS.2763 or g.31207.CDS.2757 or g.31207.CDS.2332) and (g.31207.CDS.1829 or g.31207.CDS.2190 or g.31207.CDS.2323) and (g.31207.CDS.2258 or g.31207.CDS.2817 or g.31207.CDS.2055 or g.31207.CDS.1087 or g.31207.CDS.1002).
- ethanol [extracellular space] <-> ethanol [cytosol]. Ethanol Reversible Transport, no gene assigned.
- ATP [cytosol] + Fe2+ [extracellular space] + H2O [cytosol] -> ADP [cytosol] + Fe2+ [cytosol] + H+ [cytosol] + phosphate [cytosol]. iron (II) transport via ABC system, encoded by g.31207.CDS.1728.
- ATP [cytosol] + Fe3+ [extracellular space] + H2O [cytosol] -> ADP [cytosol] + Fe3+ [cytosol] + H+ [cytosol] + phosphate [cytosol]. iron (III) transport via ABC system (EC 3.6.3.30), encoded by unknown gene.
- ATP [cytosol] + 2 Citrate [extracellular space] + Fe3+ [extracellular space] + H2O [cytosol] -> ADP [cytosol] + 2 Citrate [cytosol] + Fe3+ [cytosol] + H+ [cytosol] + phosphate [cytosol]. iron (III) dicitrate transport via ABC system, encoded by g.31207.CDS.2903.
- Citrate [extracellular space] + H+ [extracellular space] <-> Citrate [cytosol] + H+ [cytosol]. Active Transport, no gene assigned.
- Formate [extracellular space] <-> Formate [cytosol]. formate transport via diffusion, no gene assigned.
- D-Fructose [extracellular space] + Phosphoenolpyruvate [cytosol] -> D-Fructose 1-phosphate [cytosol] + pyruvate [cytosol]. D-fructose transport via PEP:Pyr PTS, encoded by g.31207.CDS.1924 and g.31207.CDS.1938 and g.31207.CDS.1924 and g.31207.CDS.1938 and unknown gene.
- D-Galactarate [extracellular space] + H+ [extracellular space] <-> D-Galactarate [cytosol] + H+ [cytosol]. galactarate transport in via proton symport, encoded by g.31207.CDS.414.
- galactitol [extracellular space] + Phosphoenolpyruvate [cytosol] -> Galactitol 1-phosphate [cytosol] + pyruvate [cytosol]. Galactitol transport via PEP:Pyr PTS, encoded by unknown gene and g.31207.CDS.1924 and unknown genes.
- D-Glucosamine [extracellular space] + Phosphoenolpyruvate [cytosol] -> D-Glucosamine 6-phosphate [cytosol] + pyruvate [cytosol]. D-glucosamine transport via PEP:Pyr PTS, encoded by unknown gene and g.31207.CDS.1924.
- glycolaldehyde [extracellular space] <-> glycolaldehyde [cytosol]. Glycoaldehydye reversible transport, no gene assigned.
- D-glucarate(2-) [extracellular space] + H+ [extracellular space] <-> D-glucarate(2-) [cytosol] + H+ [cytosol]. glucarate transport in via proton symport, encoded by g.31207.CDS.414.
- D-glucose [extracellular space] + Phosphoenolpyruvate [cytosol] -> D-Glucose 6-phosphate [cytosol] + pyruvate [cytosol]. D-glucose transport via PEP:Pyr PTS, encoded by unknown genes and g.31207.CDS.1924.
- L-glutamine [extracellular space] + H+ [extracellular space] <-> L-glutamine [cytosol] + H+ [cytosol]. L-glutamine reversible transport via proton symport, no gene assigned.
- ATP [cytosol] + L-glutamate(1-) [extracellular space] + H2O [cytosol] -> ADP [cytosol] + L-glutamate(1-) [cytosol] + H+ [cytosol] + phosphate [cytosol]. L-glutamate transport via ABC system (EC 3.6.3.21), encoded by g.31207.CDS.2607 and g.31207.CDS.2447 and unknown gene and g.31207.CDS.2268.
- L-glutamate(1-) [extracellular space] + H+ [extracellular space] <-> L-glutamate(1-) [cytosol] + H+ [cytosol]. L-glutamate transport via proton symport, reversible, encoded by g.31207.CDS.781 or g.31207.CDS.2544 or g.31207.CDS.1563.
- L-glutamate(1-) [extracellular space] + Sodium [extracellular space] <-> L-glutamate(1-) [cytosol] + Sodium [cytosol]. Na+/glutamate symport (reversible), encoded by g.31207.CDS.2544 or g.31207.CDS.3011 or g.31207.CDS.781.
- ATP [cytosol] + Glycyl-L-asparagine [extracellular space] + H2O [cytosol] -> ADP [cytosol] + Glycyl-L-asparagine [cytosol] + H+ [cytosol] + phosphate [cytosol]. Glycyl-L-asparagine transport via ABC system, encoded by (g.31207.CDS.2730 or g.31207.CDS.1476) or (g.31207.CDS.2288 or g.31207.CDS.2041) or (g.31207.CDS.2661 or g.31207.CDS.2734).
- ATP [cytosol] + Glycyl-L-aspartate [extracellular space] + H2O [cytosol] -> ADP [cytosol] + Glycyl-L-aspartate [cytosol] + H+ [cytosol] + phosphate [cytosol]. Glycyl-L-aspartate transport via ABC system, encoded by (g.31207.CDS.1476 or g.31207.CDS.2730) or (g.31207.CDS.2288 or g.31207.CDS.2041) or (g.31207.CDS.2734 or g.31207.CDS.2661).
- ATP [cytosol] + glycine betaine [extracellular space] + H2O [cytosol] -> ADP [cytosol] + glycine betaine [cytosol] + H+ [cytosol] + phosphate [cytosol]. Glycine betaine transport via ABC system, encoded by g.31207.CDS.1210.
- glycolate [extracellular space] + H+ [extracellular space] <-> glycolate [cytosol] + H+ [cytosol]. glycolate transport via proton symport, reversible, no gene assigned.
- ATP [cytosol] + Gly-Cys [extracellular space] + H2O [cytosol] -> ADP [cytosol] + Gly-Cys [cytosol] + H+ [cytosol] + phosphate [cytosol]. Gly-Cys ABC transporter, encoded by (g.31207.CDS.1476 or g.31207.CDS.2730) or (g.31207.CDS.2041 or g.31207.CDS.2288) or (g.31207.CDS.2661 or g.31207.CDS.2734).
- Glycerol [cytosol] <-> Glycerol [extracellular space]. Glycerol Transport via Channel, no gene assigned.
- ATP [cytosol] + Glycyl-L-glutamine [extracellular space] + H2O [cytosol] -> ADP [cytosol] + Glycyl-L-glutamine [cytosol] + H+ [cytosol] + phosphate [cytosol]. Glycyl-L-glutamine transport via ABC system, encoded by (g.31207.CDS.2730 or g.31207.CDS.1476) or (g.31207.CDS.2288 or g.31207.CDS.2041) or (g.31207.CDS.2661 or g.31207.CDS.2734).
- ATP [cytosol] + Glycyl-L-glutamate [extracellular space] + H2O [cytosol] -> ADP [cytosol] + Glycyl-L-glutamate [cytosol] + H+ [cytosol] + phosphate [cytosol]. Glycyl-L-glutamate transport via ABC system, encoded by (g.31207.CDS.1476 or g.31207.CDS.2730) or (g.31207.CDS.2041 or g.31207.CDS.2288) or (g.31207.CDS.2661 or g.31207.CDS.2734).
- Glycylleucine [extracellular space] + H+ [extracellular space] -> Glycylleucine [cytosol] + H+ [cytosol]. Transport of Glycylleucine by the Apical Pept1 Amino Acid Transporters, encoded by (g.31207.CDS.1476 or g.31207.CDS.2730) or (g.31207.CDS.2288 or g.31207.CDS.2041) or (g.31207.CDS.2734 or g.31207.CDS.2661).
- ATP [cytosol] + Glycyl-L-methionine [extracellular space] + H2O [cytosol] -> ADP [cytosol] + Glycyl-L-methionine [cytosol] + H+ [cytosol] + phosphate [cytosol]. Glycyl-L-methionine transport via ABC system, encoded by (g.31207.CDS.1476 or g.31207.CDS.2730) or (g.31207.CDS.2288 or g.31207.CDS.2041) or (g.31207.CDS.2661 or g.31207.CDS.2734).
- ATP [cytosol] + Glycylphenylalanine [extracellular space] + H2O [cytosol] -> ADP [cytosol] + Glycylphenylalanine [cytosol] + H+ [cytosol] + phosphate [cytosol]. Glycyl-L-phenylalanine transport via ABC system, encoded by (g.31207.CDS.1476 or g.31207.CDS.2730) or (g.31207.CDS.2041 or g.31207.CDS.2288) or (g.31207.CDS.2734 or g.31207.CDS.2661).
- ATP [cytosol] + Glycylproline [extracellular space] + H2O [cytosol] -> ADP [cytosol] + Glycylproline [cytosol] + H+ [cytosol] + phosphate [cytosol]. Glycyl-L-proline transport via ABC system, encoded by (g.31207.CDS.2730 or g.31207.CDS.1476) or (g.31207.CDS.2288 or g.31207.CDS.2041) or (g.31207.CDS.2734 or g.31207.CDS.2661).
- ATP [cytosol] + Glycyl-L-tyrosine [extracellular space] + H2O [cytosol] -> ADP [cytosol] + Glycyl-L-tyrosine [cytosol] + H+ [cytosol] + phosphate [cytosol]. Glycyl-L-tyrosine transport via ABC system, encoded by (g.31207.CDS.2730 or g.31207.CDS.1476) or (g.31207.CDS.2041 or g.31207.CDS.2288) or (g.31207.CDS.2661 or g.31207.CDS.2734).
- Glycine [extracellular space] + H+ [extracellular space] <-> Glycine [cytosol] + H+ [cytosol]. Glycine Reversible Transport via Proton Symport, encoded by g.31207.CDS.1306 or g.31207.CDS.1548 or g.31207.CDS.3219 or g.31207.CDS.1528.
- Reduced glutathione [extracellular space] -> Reduced glutathione [cytosol]. glutathione transport, no gene assigned.
- Guanine [extracellular space] <-> Guanine [cytosol]. Transport of Guanine, no gene assigned.
- Guanine [extracellular space] + H+ [extracellular space] -> Guanine [cytosol] + H+ [cytosol]. guanine transport in via proton symport, no gene assigned.
- H2O [extracellular space] <-> H2O [cytosol]. H2O Transport via Diffusion, encoded by unknown gene.
- Hydrogen sulfide [extracellular space] <-> Hydrogen sulfide [cytosol]. h2s transport (diffusion), no gene assigned.
- H+ [extracellular space] + Hexadecanoate (n-C16:0) [extracellular space] -> H+ [cytosol] + Hexadecanoate (n-C16:0) [cytosol]. Hexadecanoate transport via proton symport, encoded by g.31207.CDS.1661.
- ATP [cytosol] + H2O [cytosol] + Protoheme [extracellular space] -> ADP [cytosol] + H+ [cytosol] + Protoheme [cytosol] + phosphate [cytosol]. Heme transport via ABC system (EC 3.6.3.41), no gene assigned.
- ATP [cytosol] + H2O [cytosol] + hexanesulfonate [extracellular space] -> ADP [cytosol] + H+ [cytosol] + hexanesulfonate [cytosol] + phosphate [cytosol]. hexanesulfonate transport via ABC system, encoded by (g.31207.CDS.1087 or g.31207.CDS.1002 or g.31207.CDS.2258 or g.31207.CDS.2817 or g.31207.CDS.2055) and (g.31207.CDS.2323 or g.31207.CDS.2190 or g.31207.CDS.1829) and (g.31207.CDS.2757 or g.31207.CDS.2098 or g.31207.CDS.2763 or g.31207.CDS.2332).
- H+ [cytosol] + histamium [cytosol] -> H+ [extracellular space] + histamium [extracellular space]. Histamine transport out via proton symport, no gene assigned.
- ATP [cytosol] + H2O [cytosol] + L-histidine [extracellular space] -> ADP [cytosol] + H+ [cytosol] + L-histidine [cytosol] + phosphate [cytosol]. L-histidine transport via ABC system (EC 3.6.3.21), encoded by g.31207.CDS.3488 or g.31207.CDS.3404 or g.31207.CDS.3046 or g.31207.CDS.3291.